One subsystem of 2702.103 (emmamglass/bacterialvaginosis_interactions), a genome-scale metabolic model of Gardnerella vaginalis: 5 reactions and 5 genes.
The model file names no subsystems; reactions are grouped by the subsystem or pathway that their identifiers have in BiGG, VMH, KEGG or MetaCyc, so a group may be only a fragment of its pathway.
Identifiers like gvg:HMPREF0421_20841 are KEGG genes, often of other species, which seem to stand in for this genome's matching genes.

1. 3,4-Dihydroxyphenylglycolaldehyde Reductase, EC 1.1.1.1
   3,4-Dihydroxymandelaldehyde + NADH + H+ ⇌ 3,4-Dihydroxyphenylethyleneglycol + NAD  (cytosol)
   Genes: gvg:HMPREF0421_20841 or gvg:HMPREF0421_21285

2. 5-Oxopent-3-ene-1,2,5-tricarboxylate carboxy-lyase, EC 4.1.1.68
   5-Carboxy-2-oxohept-3-enedioate + H+ → 2-Hydroxyhepta-2,4-dienedioate + CO2  (cytosol)
   Genes: aad:TC41_0457

3. rxn02885, EC 5.3.2.M1, 5.3.3.-
   2-Oxohept-3-enedioate ⇌ 2-Hydroxyhepta-2,4-dienedioate  (cytosol)
   Genes: aad:TC41_0457

4. 3-(4-Hydroxyphenyl)pyruvate keto-enol-isomerase, EC 5.3.2.1
   p-hydroxyphenylpyruvate → 4-Hydroxy-enol-phenylpyruvate  (cytosol)
   Genes: nop:Nos7524_1812

5. 3,4-Dihydroxy-L-Phenylalanine:Oxygen 4,5-Oxidoreductase (Recyclizing), EC 1.13.11.-, 1.13.11.29
   L-Dopa + O2 → 4-(L-Alanin-3-yl)-2-hydroxy-cis,cis-muconate 6-semialdehyde + H+  (cytosol)
   Genes: mtv:RVBD_0781

Genes: gvg:HMPREF0421_20841, gvg:HMPREF0421_21285, aad:TC41_0457, nop:Nos7524_1812, mtv:RVBD_0781

Subsystem: Tyrosine metabolism